AGORA2 Escherichia coli KTE8: Fatty acid synthesis
Organism: Escherichia coli KTE8
133 reactions and 13 genes.

1. 10-methyl-trans-undec-2-enoyl-ACPNAD+ oxidoreductase (A-specific), EC 1.3.1.9
   10-methyl-trans-undec-2-enoyl-ACP + H+ + NADH => 10-methyl-undecanoyl-ACP + NAD+  (cytosol)
   Genes: WCI_RS16230
   MetaNetX MNXR27722

2. 10-methyl-undecanoyl-ACPmalonyl-[acyl-carrier-protein] C-acyltransferase (decarboxylating), EC 2.3.1.41
   10-methyl-undecanoyl-ACP + H+ + Malonyl-[acyl-carrier protein] => 12-methyl-3-oxo-tridecanoyl-ACP + acyl carrier protein + CO2  (cytosol)
   Genes: WCI_RS18020 and WCI_RS18040
   MetaNetX MNXR47572

3. 12-methyl-3-oxo-tridecanoyl-ACPNADP+ oxidoreductase, EC 1.1.1.100
   12-methyl-3-oxo-tridecanoyl-ACP + H+ + NADPH <=> 12-methyl-3-hydroxy-tridecanoyl-ACP + NADP+  (cytosol)
   Genes: WCI_RS01395 or WCI_RS18030
   MetaNetX MNXR27700

4. Fatty-acyl-ACP synthase (n-C14:0ACP), reversed
   acyl carrier protein + CO2 + H2O + Myristoyl-ACP (n-C14:0ACP) + 2 NADP+ => Dodecanoyl-ACP (n-C12:0ACP) + 3 H+ + Malonyl-[acyl-carrier protein] + 2 NADPH  (cytosol)
   MetaNetX MNXR55397

5. 3-oxoacyl-[acyl-carrier-protein] synthase (n-C14:0), EC 2.3.1.41
   Dodecanoyl-ACP (n-C12:0ACP) + H+ + Malonyl-[acyl-carrier protein] => 3-Oxotetradecanoyl-[acyl-carrier protein] + acyl carrier protein + CO2  (cytosol)
   Genes: (WCI_RS18040 and WCI_RS18020) or WCI_RS11350
   MetaNetX MNXR81382

6. 3-oxoacyl-[acyl-carrier-protein] reductase (n-C14:0), EC 1.1.1.100
   3-Oxotetradecanoyl-[acyl-carrier protein] + H+ + NADPH <=> (R)-3-Hydroxytetradecanoyl-[acyl-carrier protein] + NADP+  (cytosol)
   Genes: WCI_RS01395 or WCI_RS18030
   MetaNetX MNXR68185

7. 3-hydroxyacyl-[acyl-carrier-protein] dehydratase (n-C14:0), EC 4.2.1.59
   (R)-3-Hydroxytetradecanoyl-[acyl-carrier protein] => H2O + trans-Tetradec-2-enoyl-[acyl-carrier protein]  (cytosol)
   MetaNetX MNXR68170

8. enoyl-[acyl-carrier-protein] reductase (NADH) (n-C14:0), EC 1.3.1.9
   H+ + NADH + trans-Tetradec-2-enoyl-[acyl-carrier protein] => Myristoyl-ACP (n-C14:0ACP) + NAD+  (cytosol)
   Genes: WCI_RS16230
   MetaNetX MNXR68773

9. 3-oxoacyl-[acyl-carrier-protein] synthase (n-C16:0), EC 2.3.1.41
   H+ + Malonyl-[acyl-carrier protein] + Myristoyl-ACP (n-C14:0ACP) => 3-Oxohexadecanoyl-[acyl-carrier protein] + acyl carrier protein + CO2  (cytosol)
   Genes: (WCI_RS18040 and WCI_RS18020) or WCI_RS11350
   MetaNetX MNXR81383

10. 3-oxoacyl-[acyl-carrier-protein] reductase (n-C16:0), EC 1.1.1.100
   3-Oxohexadecanoyl-[acyl-carrier protein] + H+ + NADPH <=> R-3-hydroxypalmitoyl-[acyl-carrier protein] + NADP+  (cytosol)
   Genes: WCI_RS18030 or WCI_RS01395
   MetaNetX MNXR68186

11. 3-hydroxyacyl-[acyl-carrier-protein] dehydratase (n-C16:0), EC 4.2.1.59
   R-3-hydroxypalmitoyl-[acyl-carrier protein] => H2O + trans-Hexadec-2-enoyl-[acyl-carrier protein]  (cytosol)
   MetaNetX MNXR68172

12. enoyl-[acyl-carrier-protein] reductase (NADH) (n-C16:0), EC 1.3.1.9
   H+ + NADH + trans-Hexadec-2-enoyl-[acyl-carrier protein] => NAD+ + Palmitoyl-ACP (n-C16:0ACP)  (cytosol)
   Genes: WCI_RS16230
   MetaNetX MNXR74372

13. 3-oxoacyl-[acyl-carrier-protein] synthase (n-C18:0), EC 2.3.1.41
   H+ + Malonyl-[acyl-carrier protein] + Palmitoyl-ACP (n-C16:0ACP) => 3-Oxooctadecanoyl-[acyl-carrier protein] + acyl carrier protein + CO2  (cytosol)
   Genes: WCI_RS18040 and WCI_RS18020
   MetaNetX MNXR79893

14. 3-oxoacyl-[acyl-carrier-protein] reductase (n-C18:0), EC 1.1.1.100
   3-Oxooctadecanoyl-[acyl-carrier protein] + H+ + NADPH <=> (R)-3-Hydroxyoctadecanoyl-[acyl-carrier protein] + NADP+  (cytosol)
   Genes: WCI_RS01395 or WCI_RS18030
   MetaNetX MNXR27735

15. 3-hydroxyacyl-[acyl-carrier-protein] dehydratase (n-C18:0), EC 4.2.1.59
   (R)-3-Hydroxyoctadecanoyl-[acyl-carrier protein] => H2O + trans-octadec-2-enoyl-[acyl-carrier protein]  (cytosol)
   MetaNetX MNXR27736

16. enoyl-[acyl-carrier-protein] reductase (NADH) (n-C18:0), EC 1.3.1.9
   H+ + NADH + trans-octadec-2-enoyl-[acyl-carrier protein] => NAD+ + Octadecanoyl-ACP (n-C18:0ACP)  (cytosol)
   Genes: WCI_RS16230
   MetaNetX MNXR27738

17. 3-oxoacyl-[acyl-carrier-protein] synthase (n-C10:0), EC 2.3.1.41
   H+ + Malonyl-[acyl-carrier protein] + Octanoyl-ACP (n-C8:0ACP) => 3-Oxodecanoyl-[acyl-carrier protein] + acyl carrier protein + CO2  (cytosol)
   Genes: (WCI_RS18040 and WCI_RS18020) or WCI_RS11350
   MetaNetX MNXR81380

18. 3-oxoacyl-[acyl-carrier-protein] reductase (n-C10:0), EC 1.1.1.100
   3-Oxodecanoyl-[acyl-carrier protein] + H+ + NADPH <=> (R)-3-Hydroxydecanoyl-[acyl-carrier protein] + NADP+  (cytosol)
   Genes: WCI_RS01395 or WCI_RS18030
   MetaNetX MNXR68183

19. 3-hydroxyacyl-[acyl-carrier-protein] dehydratase (n-C10:0), EC 4.2.1.59
   (R)-3-Hydroxydecanoyl-[acyl-carrier protein] => H2O + trans-Dec-2-enoyl-[acyl-carrier protein]  (cytosol)
   MetaNetX MNXR68167

20. enoyl-[acyl-carrier-protein] reductase (NADH) (n-C10:0), EC 1.3.1.9
   H+ + NADH + trans-Dec-2-enoyl-[acyl-carrier protein] => Decanoyl-ACP (n-C10:0ACP) + NAD+  (cytosol)
   Genes: WCI_RS16230
   MetaNetX MNXR68768

21. 3-oxoacyl-[acyl-carrier-protein] synthase (n-C12:0), EC 2.3.1.41
   Decanoyl-ACP (n-C10:0ACP) + H+ + Malonyl-[acyl-carrier protein] => 3-Oxododecanoyl-[acyl-carrier protein] + acyl carrier protein + CO2  (cytosol)
   Genes: (WCI_RS18040 and WCI_RS18020) or WCI_RS11350
   MetaNetX MNXR81381

22. 3-oxoacyl-[acyl-carrier-protein] reductase (n-C12:0), EC 1.1.1.100
   3-Oxododecanoyl-[acyl-carrier protein] + H+ + NADPH <=> (R)-3-Hydroxydodecanoyl-[acyl-carrier protein] + NADP+  (cytosol)
   Genes: WCI_RS18030 or WCI_RS01395
   MetaNetX MNXR68184

23. 3-hydroxyacyl-[acyl-carrier-protein] dehydratase (n-C12:0), EC 4.2.1.59
   (R)-3-Hydroxydodecanoyl-[acyl-carrier protein] => H2O + trans-Dodec-2-enoyl-[acyl-carrier protein]  (cytosol)
   MetaNetX MNXR68168

24. enoyl-[acyl-carrier-protein] reductase (NADH) (n-C12:0), EC 1.3.1.9
   H+ + NADH + trans-Dodec-2-enoyl-[acyl-carrier protein] => Dodecanoyl-ACP (n-C12:0ACP) + NAD+  (cytosol)
   Genes: WCI_RS16230
   MetaNetX MNXR68770

25. 10-methyl-dodecanoyl-ACPmalonyl-[acyl-carrier-protein] C-acyltransferase (decarboxylating), EC 2.3.1.41
   10-methyl-dodecanoyl-ACP + H+ + Malonyl-[acyl-carrier protein] => 12-methyl-3-oxo-tetra-decanoyl-ACP + acyl carrier protein + CO2  (cytosol)
   Genes: WCI_RS18020 and WCI_RS18040
   MetaNetX MNXR47558

26. 12-methyl-3-oxo-tetra-decanoyl-ACPNADP+ oxidoreductase, EC 1.1.1.100
   12-methyl-3-oxo-tetra-decanoyl-ACP + H+ + NADPH <=> 12-methyl-3-hydroxy-tetra-decanoyl-ACP + NADP+  (cytosol)
   Genes: WCI_RS18030 or WCI_RS01395
   MetaNetX MNXR27650

27. 12-methyl-3-hydroxy-tetra-decanoyl-ACP hydro-lyase, EC 4.2.1.59
   12-methyl-3-hydroxy-tetra-decanoyl-ACP => 12-methyl-trans-tetra-dec-2-enoyl-ACP + H2O  (cytosol)
   MetaNetX MNXR27651

28. 12-methyl-trans-tetra-dec-2-enoyl-ACPNAD+ oxidoreductase (A-specific), EC 1.3.1.9
   12-methyl-trans-tetra-dec-2-enoyl-ACP + H+ + NADH => 12-methyl-tetra-decanoyl-ACP + NAD+  (cytosol)
   Genes: WCI_RS16230
   MetaNetX MNXR27711

29. 12-methyl-tetra-decanoyl-ACPmalonyl-[acyl-carrier-protein] C-acyltransferase (decarboxylating), EC 2.3.1.41
   12-methyl-tetra-decanoyl-ACP + H+ + Malonyl-[acyl-carrier protein] => 14-methyl-3-oxo-hexa-decanoyl-ACP + acyl carrier protein + CO2  (cytosol)
   Genes: WCI_RS18020 and WCI_RS18040
   MetaNetX MNXR47559

30. 14-methyl-3-oxo-hexa-decanoyl-ACPNADP+ oxidoreductase, EC 1.1.1.100
   14-methyl-3-oxo-hexa-decanoyl-ACP + H+ + NADPH <=> 14-methyl-3-hydroxy-hexa-decanoyl-ACP + NADP+  (cytosol)
   Genes: WCI_RS18030 or WCI_RS01395
   MetaNetX MNXR27654

31. 14-methyl-3-hydroxy-hexa-decanoyl-ACP hydro-lyase, EC 4.2.1.59
   14-methyl-3-hydroxy-hexa-decanoyl-ACP => 14-methyl-trans-hexa-dec-2-enoyl-ACP + H2O  (cytosol)
   MetaNetX MNXR27655

32. 14-methyl-trans-hexa-dec-2-enoyl-ACPNAD+ oxidoreductase (A-specific), EC 1.3.1.9
   14-methyl-trans-hexa-dec-2-enoyl-ACP + H+ + NADH => 14-methyl-hexa-decanoyl-ACP + NAD+  (cytosol)
   Genes: WCI_RS16230
   MetaNetX MNXR27712

33. 11-methyl-dodecanoyl-ACPmalonyl-[acyl-carrier-protein] C-acyltransferase (decarboxylating), EC 2.3.1.41
   11-methyl-dodecanoyl-ACP + H+ + Malonyl-[acyl-carrier protein] => 13-methyl-3-oxo-tetra-decanoyl-ACP + acyl carrier protein + CO2  (cytosol)
   Genes: WCI_RS18020 and WCI_RS18040
   MetaNetX MNXR47565

34. 13-methyl-3-oxo-tetra-decanoyl-ACPNADP+ oxidoreductase, EC 1.1.1.100
   13-methyl-3-oxo-tetra-decanoyl-ACP + H+ + NADPH <=> 13-methyl-3-hydroxy-tetra-decanoyl-ACP + NADP+  (cytosol)
   Genes: WCI_RS01395 or WCI_RS18030
   MetaNetX MNXR27675

35. 13-methyl-3-hydroxy-tetra-decanoyl-ACP hydro-lyase, EC 4.2.1.59
   13-methyl-3-hydroxy-tetra-decanoyl-ACP => 13-methyl-trans-tetra-dec-2-enoyl-ACP + H2O  (cytosol)
   MetaNetX MNXR27676

36. 13-methyl-trans-tetra-dec-2-enoyl-ACPNAD+ oxidoreductase (A-specific), EC 1.3.1.9
   13-methyl-trans-tetra-dec-2-enoyl-ACP + H+ + NADH => 13-methyl-tetra-decanoyl-ACP + NAD+  (cytosol)
   Genes: WCI_RS16230
   MetaNetX MNXR27717

37. 13-methyl-tetra-decanoyl-ACPmalonyl-[acyl-carrier-protein] C-acyltransferase (decarboxylating), EC 2.3.1.41
   13-methyl-tetra-decanoyl-ACP + H+ + Malonyl-[acyl-carrier protein] => 15-methyl-3-oxo-hexa-decanoyl-ACP + acyl carrier protein + CO2  (cytosol)
   Genes: WCI_RS18020 and WCI_RS18040
   MetaNetX MNXR47566

38. 15-methyl-3-oxo-hexa-decanoyl-ACPNADP+ oxidoreductase, EC 1.1.1.100
   15-methyl-3-oxo-hexa-decanoyl-ACP + H+ + NADPH <=> 15-methyl-3-hydroxy-hexa-decanoyl-ACP + NADP+  (cytosol)
   Genes: WCI_RS01395 or WCI_RS18030
   MetaNetX MNXR27679

39. 15-methyl-3-hydroxy-hexa-decanoyl-ACP hydro-lyase, EC 4.2.1.59
   15-methyl-3-hydroxy-hexa-decanoyl-ACP => 15-methyl-trans-hexa-dec-2-enoyl-ACP + H2O  (cytosol)
   MetaNetX MNXR27680

40. 15-methyl-trans-hexa-dec-2-enoyl-ACPNAD+ oxidoreductase (A-specific), EC 1.3.1.9
   15-methyl-trans-hexa-dec-2-enoyl-ACP + H+ + NADH => 15-methyl-hexa-decanoyl-ACP + NAD+  (cytosol)
   Genes: WCI_RS16230
   MetaNetX MNXR27718

41. 12-methyl-tridecanoyl-ACPmalonyl-[acyl-carrier-protein] C-acyltransferase (decarboxylating), EC 2.3.1.41
   12-methyl-tridecanoyl-ACP + H+ + Malonyl-[acyl-carrier protein] => 14-methyl-3-oxo-pentadecanoyl-ACP + acyl carrier protein + CO2  (cytosol)
   Genes: WCI_RS18040 and WCI_RS18020
   MetaNetX MNXR47573

42. 14-methyl-3-oxo-pentadecanoyl-ACPNADP+ oxidoreductase, EC 1.1.1.100
   14-methyl-3-oxo-pentadecanoyl-ACP + H+ + NADPH <=> 14-methyl-3-hydroxy-pentadecanoyl-ACP + NADP+  (cytosol)
   Genes: WCI_RS01395 or WCI_RS18030
   MetaNetX MNXR27704

43. 2-methylpropionyl-ACPmalonyl-[acyl-carrier-protein] C-acyltransferase (decarboxylating), EC 2.3.1.41
   2-methylpropionyl-ACP,isobutyryl-ACP + H+ + Malonyl-[acyl-carrier protein] => 4-methyl-3-oxo-pentanoyl-ACP + acyl carrier protein + CO2  (cytosol)
   Genes: WCI_RS18020 and WCI_RS18040
   MetaNetX MNXR47568

44. 4-methyl-3-oxo-pentanoyl-ACPNADP+ oxidoreductase, EC 1.1.1.100
   4-methyl-3-oxo-pentanoyl-ACP + H+ + NADPH <=> 4-methyl-3-hydroxy-pentanoyl-ACP + NADP+  (cytosol)
   Genes: WCI_RS18030 or WCI_RS01395
   MetaNetX MNXR27684

45. 3-methylbutanoyl-ACPmalonyl-[acyl-carrier-protein] C-acyltransferase (decarboxylating), EC 2.3.1.41
   3-methylbutanoyl-ACP,isovaleryl-ACP + H+ + Malonyl-[acyl-carrier protein] => 5-methyl-3-oxo-hexanoyl-ACP + acyl carrier protein + CO2  (cytosol)
   Genes: WCI_RS18040 and WCI_RS18020
   MetaNetX MNXR47561

46. 5-methyl-3-oxo-hexanoyl-ACPNADP+ oxidoreductase, EC 1.1.1.100
   5-methyl-3-oxo-hexanoyl-ACP + H+ + NADPH <=> 5-methyl-3-hydroxy-hexanoyl-ACP + NADP+  (cytosol)
   Genes: WCI_RS01395 or WCI_RS18030
   MetaNetX MNXR27659

47. 5-methyl-3-hydroxy-hexanoyl-ACP hydro-lyase, EC 4.2.1.59
   5-methyl-3-hydroxy-hexanoyl-ACP => 5-methyl-trans-hex-2-enoyl-ACP + H2O  (cytosol)
   MetaNetX MNXR27660

48. 5-methyl-trans-hex-2-enoyl-ACPNAD+ oxidoreductase (A-specific), EC 1.3.1.9
   5-methyl-trans-hex-2-enoyl-ACP + H+ + NADH => 5-methyl-hexanoyl-ACP + NAD+  (cytosol)
   Genes: WCI_RS16230
   MetaNetX MNXR27713

49. 5-methyl-hexanoyl-ACPmalonyl-[acyl-carrier-protein] C-acyltransferase (decarboxylating), EC 2.3.1.41
   5-methyl-hexanoyl-ACP + H+ + Malonyl-[acyl-carrier protein] => 7-methyl-3-oxo-octanoyl-ACP + acyl carrier protein + CO2  (cytosol)
   Genes: WCI_RS18040 and WCI_RS18020
   MetaNetX MNXR47562

50. 7-methyl-3-oxo-octanoyl-ACPNADP+ oxidoreductase, EC 1.1.1.100
   7-methyl-3-oxo-octanoyl-ACP + H+ + NADPH <=> 7-methyl-3-hydroxy-octanoyl-ACP + NADP+  (cytosol)
   Genes: WCI_RS01395 or WCI_RS18030
   MetaNetX MNXR27663

51. 7-methyl-3-hydroxy-octanoyl-ACP hydro-lyase, EC 4.2.1.59
   7-methyl-3-hydroxy-octanoyl-ACP => 7-methyl-trans-oct-2-enoyl-ACP + H2O  (cytosol)
   MetaNetX MNXR27664

52. 7-methyl-trans-oct-2-enoyl-ACPNAD+ oxidoreductase (A-specific), EC 1.3.1.9
   7-methyl-trans-oct-2-enoyl-ACP + H+ + NADH => 7-methyl-octanoyl-ACP + NAD+  (cytosol)
   Genes: WCI_RS16230
   MetaNetX MNXR27714

53. 7-methyl-octanoyl-ACPmalonyl-[acyl-carrier-protein] C-acyltransferase (decarboxylating), EC 2.3.1.41
   7-methyl-octanoyl-ACP + H+ + Malonyl-[acyl-carrier protein] => 9-methyl-3-oxo-decanoyl-ACP + acyl carrier protein + CO2  (cytosol)
   Genes: WCI_RS18040 and WCI_RS18020
   MetaNetX MNXR47563

54. 9-methyl-3-oxo-decanoyl-ACPNADP+ oxidoreductase, EC 1.1.1.100
   9-methyl-3-oxo-decanoyl-ACP + H+ + NADPH <=> 9-methyl-3-hydroxy-decanoyl-ACP + NADP+  (cytosol)
   Genes: WCI_RS18030 or WCI_RS01395
   MetaNetX MNXR27667

55. 9-methyl-3-hydroxy-decanoyl-ACP hydro-lyase, EC 4.2.1.59
   9-methyl-3-hydroxy-decanoyl-ACP => 9-methyl-trans-dec-2-enoyl-ACP + H2O  (cytosol)
   MetaNetX MNXR27668

56. 9-methyl-trans-dec-2-enoyl-ACPNAD+ oxidoreductase (A-specific), EC 1.3.1.9
   9-methyl-trans-dec-2-enoyl-ACP + H+ + NADH => 9-methyl-decanoyl-ACP + NAD+  (cytosol)
   Genes: WCI_RS16230
   MetaNetX MNXR27715

57. 9-methyl-decanoyl-ACPmalonyl-[acyl-carrier-protein] C-acyltransferase (decarboxylating), EC 2.3.1.41
   9-methyl-decanoyl-ACP + H+ + Malonyl-[acyl-carrier protein] => 11-methyl-3-oxo-dodecanoyl-ACP + acyl carrier protein + CO2  (cytosol)
   Genes: WCI_RS18040 and WCI_RS18020
   MetaNetX MNXR47564

58. 11-methyl-3-oxo-dodecanoyl-ACPNADP+ oxidoreductase, EC 1.1.1.100
   11-methyl-3-oxo-dodecanoyl-ACP + H+ + NADPH <=> 11-methyl-3-hydroxy-dodecanoyl-ACP + NADP+  (cytosol)
   Genes: WCI_RS18030 or WCI_RS01395
   MetaNetX MNXR27671

59. 11-methyl-3-hydroxy-dodecanoyl-ACP hydro-lyase, EC 4.2.1.59
   11-methyl-3-hydroxy-dodecanoyl-ACP => 11-methyl-trans-dodec-2-enoyl-ACP + H2O  (cytosol)
   MetaNetX MNXR27672

60. 11-methyl-trans-dodec-2-enoyl-ACPNAD+ oxidoreductase (A-specific), EC 1.3.1.9
   11-methyl-trans-dodec-2-enoyl-ACP + H+ + NADH => 11-methyl-dodecanoyl-ACP + NAD+  (cytosol)
   Genes: WCI_RS16230
   MetaNetX MNXR27716

61. 4-methyl-3-oxo-hexanoyl-ACPmalonyl-[acyl-carrier-protein] C-acyltransferase (decarboxylating), EC 2.3.1.41
   2-methylbutanoyl-ACP,2-methylbutyryl-ACP + H+ + Malonyl-[acyl-carrier protein] => 4-methyl-3-oxo-hexanoyl-ACP + acyl carrier protein + CO2  (cytosol)
   Genes: WCI_RS18040 and WCI_RS18020
   MetaNetX MNXR47554

62. 4-methyl-3-oxo-hexanoyl-ACPNADP+ oxidoreductase, EC 1.1.1.100
   4-methyl-3-oxo-hexanoyl-ACP + H+ + NADPH <=> 4-methyl-3-hydroxy-hexanoyl-ACP + NADP+  (cytosol)
   Genes: WCI_RS18030 or WCI_RS01395
   MetaNetX MNXR27634

63. 4-methyl-3-hydroxy-hexanoyl-ACP hydro-lyase, EC 4.2.1.59
   4-methyl-3-hydroxy-hexanoyl-ACP => 4-methyl-trans-hex-2-enoyl-ACP + H2O  (cytosol)
   MetaNetX MNXR27635

64. 4-methyl-trans-hex-2-enoyl-ACPNAD+ oxidoreductase (A-specific), EC 1.3.1.9
   4-methyl-trans-hex-2-enoyl-ACP + H+ + NADH => 4-methyl-hexanoyl-ACP + NAD+  (cytosol)
   Genes: WCI_RS16230
   MetaNetX MNXR27707

65. 4-methyl-hexanoyl-ACPmalonyl-[acyl-carrier-protein] C-acyltransferase (decarboxylating), EC 2.3.1.41
   4-methyl-hexanoyl-ACP + H+ + Malonyl-[acyl-carrier protein] => 6-methyl-3-oxo-octanoyl-ACP + acyl carrier protein + CO2  (cytosol)
   Genes: WCI_RS18040 and WCI_RS18020
   MetaNetX MNXR47555

66. 6-methyl-3-oxo-octanoyl-ACPNADP+ oxidoreductase, EC 1.1.1.100
   6-methyl-3-oxo-octanoyl-ACP + H+ + NADPH <=> 6-methyl-3-hydroxy-octanoyl-ACP + NADP+  (cytosol)
   Genes: WCI_RS01395 or WCI_RS18030
   MetaNetX MNXR27638

67. 6-methyl-3-hydroxy-octanoyl-ACP hydro-lyase, EC 4.2.1.59
   6-methyl-3-hydroxy-octanoyl-ACP => 6-methyl-trans-oct-2-enoyl-ACP + H2O  (cytosol)
   MetaNetX MNXR27639

68. 6-methyl-trans-oct-2-enoyl-ACPNAD+ oxidoreductase (A-specific), EC 1.3.1.9
   6-methyl-trans-oct-2-enoyl-ACP + H+ + NADH => 6-methyl-octanoyl-ACP + NAD+  (cytosol)
   Genes: WCI_RS16230
   MetaNetX MNXR27708

69. 6-methyl-octanoyl-ACPmalonyl-[acyl-carrier-protein] C-acyltransferase (decarboxylating), EC 2.3.1.41
   6-methyl-octanoyl-ACP + H+ + Malonyl-[acyl-carrier protein] => 8-methyl-3-oxo-decanoyl-ACP + acyl carrier protein + CO2  (cytosol)
   Genes: WCI_RS18040 and WCI_RS18020
   MetaNetX MNXR47556

70. 8-methyl-3-oxo-decanoyl-ACPNADP+ oxidoreductase, EC 1.1.1.100
   8-methyl-3-oxo-decanoyl-ACP + H+ + NADPH <=> 8-methyl-3-hydroxy-decanoyl-ACP + NADP+  (cytosol)
   Genes: WCI_RS01395 or WCI_RS18030
   MetaNetX MNXR27642

71. 8-methyl-3-hydroxy-decanoyl-ACP hydro-lyase, EC 4.2.1.59
   8-methyl-3-hydroxy-decanoyl-ACP => 8-methyl-trans-dec-2-enoyl-ACP + H2O  (cytosol)
   MetaNetX MNXR27643

72. 8-methyl-trans-dec-2-enoyl-ACPNAD+ oxidoreductase (A-specific), EC 1.3.1.9
   8-methyl-trans-dec-2-enoyl-ACP + H+ + NADH => 8-methyl-decanoyl-ACP + NAD+  (cytosol)
   Genes: WCI_RS16230
   MetaNetX MNXR27709

73. 8-methyl-decanoyl-ACPmalonyl-[acyl-carrier-protein] C-acyltransferase (decarboxylating), EC 2.3.1.41
   8-methyl-decanoyl-ACP + H+ + Malonyl-[acyl-carrier protein] => 10-methyl-3-oxo-dodecanoyl-ACP + acyl carrier protein + CO2  (cytosol)
   Genes: WCI_RS18040 and WCI_RS18020
   MetaNetX MNXR47557

74. 10-methyl-3-oxo-dodecanoyl-ACPNADP+ oxidoreductase, EC 1.1.1.100
   10-methyl-3-oxo-dodecanoyl-ACP + H+ + NADPH <=> 10-methyl-3-hydroxy-dodecanoyl-ACP + NADP+  (cytosol)
   Genes: WCI_RS18030 or WCI_RS01395
   MetaNetX MNXR27646

75. 10-methyl-3-hydroxy-dodecanoyl-ACP hydro-lyase, EC 4.2.1.59
   10-methyl-3-hydroxy-dodecanoyl-ACP => 10-methyl-trans-dodec-2-enoyl-ACP + H2O  (cytosol)
   MetaNetX MNXR27647

76. 10-methyl-trans-dodec-2-enoyl-ACPNAD+ oxidoreductase (A-specific), EC 1.3.1.9
   10-methyl-trans-dodec-2-enoyl-ACP + H+ + NADH => 10-methyl-dodecanoyl-ACP + NAD+  (cytosol)
   Genes: WCI_RS16230
   MetaNetX MNXR27710

77. 4-methyl-pentanoyl-ACPmalonyl-[acyl-carrier-protein] C-acyltransferase (decarboxylating), EC 2.3.1.41
   4-methyl-pentanoyl-ACP + H+ + Malonyl-[acyl-carrier protein] => 6-methyl-3-oxo-heptanoyl-ACP + acyl carrier protein + CO2  (cytosol)
   Genes: WCI_RS18040 and WCI_RS18020
   MetaNetX MNXR47569

78. 6-methyl-3-oxo-heptanoyl-ACPNADP+ oxidoreductase, EC 1.1.1.100
   6-methyl-3-oxo-heptanoyl-ACP + H+ + NADPH <=> 6-methyl-3-hydroxy-heptanoyl-ACP + NADP+  (cytosol)
   Genes: WCI_RS01395 or WCI_RS18030
   MetaNetX MNXR27688

79. 3-oxoacyl-[acyl-carrier-protein] synthase (n-C6:0), EC 2.3.1.41
   Butyryl-ACP (n-C4:0ACP) + H+ + Malonyl-[acyl-carrier protein] => 3-Oxohexanoyl-[acyl-carrier protein] + acyl carrier protein + CO2  (cytosol)
   Genes: (WCI_RS18020 and WCI_RS18040) or WCI_RS11350
   MetaNetX MNXR81385

80. 3-oxoacyl-[acyl-carrier-protein] reductase (n-C6:0), EC 1.1.1.100
   3-Oxohexanoyl-[acyl-carrier protein] + H+ + NADPH <=> (R)-3-Hydroxyhexanoyl-[acyl-carrier protein] + NADP+  (cytosol)
   Genes: WCI_RS18030 or WCI_RS01395
   MetaNetX MNXR68190

81. 3-hydroxyacyl-[acyl-carrier-protein] dehydratase (n-C6:0), EC 4.2.1.59
   (R)-3-Hydroxyhexanoyl-[acyl-carrier protein] => H2O + trans-Hex-2-enoyl-[acyl-carrier protein]  (cytosol)
   MetaNetX MNXR68177

82. enoyl-[acyl-carrier-protein] reductase (NADH) (n-C6:0), EC 1.3.1.9
   H+ + NADH + trans-Hex-2-enoyl-[acyl-carrier protein] => Hexanoyl-ACP (n-C6:0ACP) + NAD+  (cytosol)
   Genes: WCI_RS16230
   MetaNetX MNXR68780

83. 3-oxoacyl-[acyl-carrier-protein] synthase (n-C8:0), EC 2.3.1.41
   H+ + Hexanoyl-ACP (n-C6:0ACP) + Malonyl-[acyl-carrier protein] => 3-Oxooctanoyl-[acyl-carrier protein] + acyl carrier protein + CO2  (cytosol)
   Genes: (WCI_RS18040 and WCI_RS18020) or WCI_RS11350
   MetaNetX MNXR81386

84. 3-oxoacyl-[acyl-carrier-protein] reductase (n-C8:0), EC 1.1.1.100
   3-Oxooctanoyl-[acyl-carrier protein] + H+ + NADPH <=> (R)-3-Hydroxyoctanoyl-[acyl-carrier protein] + NADP+  (cytosol)
   Genes: WCI_RS01395 or WCI_RS18030
   MetaNetX MNXR68191

85. 3-hydroxyacyl-[acyl-carrier-protein] dehydratase (n-C8:0), EC 4.2.1.59
   (R)-3-Hydroxyoctanoyl-[acyl-carrier protein] => H2O + trans-Oct-2-enoyl-[acyl-carrier protein]  (cytosol)
   MetaNetX MNXR68178

86. enoyl-[acyl-carrier-protein] reductase (NADH) (n-C8:0), EC 1.3.1.9
   H+ + NADH + trans-Oct-2-enoyl-[acyl-carrier protein] => NAD+ + Octanoyl-ACP (n-C8:0ACP)  (cytosol)
   Genes: WCI_RS16230
   MetaNetX MNXR68782

87. 6-methyl-heptanoyl-ACPmalonyl-[acyl-carrier-protein] C-acyltransferase (decarboxylating), EC 2.3.1.41
   6-methyl-heptanoyl-ACP + H+ + Malonyl-[acyl-carrier protein] => 8-methyl-3-oxo-nonanoyl-ACP + acyl carrier protein + CO2  (cytosol)
   Genes: WCI_RS18020 and WCI_RS18040
   MetaNetX MNXR47570

88. 8-methyl-3-oxo-nonanoyl-ACPNADP+ oxidoreductase, EC 1.1.1.100
   8-methyl-3-oxo-nonanoyl-ACP + H+ + NADPH <=> 8-methyl-3-hydroxy-nonanoyl-ACP + NADP+  (cytosol)
   Genes: WCI_RS01395 or WCI_RS18030
   MetaNetX MNXR27692

89. 8-methyl-nonanoyl-ACPmalonyl-[acyl-carrier-protein] C-acyltransferase (decarboxylating), EC 2.3.1.41
   8-methyl-nonanoyl-ACP + H+ + Malonyl-[acyl-carrier protein] => 10-methyl-3-oxo-undecanoyl-ACP + acyl carrier protein + CO2  (cytosol)
   Genes: WCI_RS18040 and WCI_RS18020
   MetaNetX MNXR47571

90. 10-methyl-3-oxo-undecanoyl-ACPNADP+ oxidoreductase, EC 1.1.1.100
   10-methyl-3-oxo-undecanoyl-ACP + H+ + NADPH <=> 10-methyl-3-hydroxy-undecanoyl-ACP + NADP+  (cytosol)
   Genes: WCI_RS01395 or WCI_RS18030
   MetaNetX MNXR27696

91. beta-ketoacyl-ACP synthase, EC 2.3.1.41
   Acetyl-ACP + H+ + Malonyl-[acyl-carrier protein] => acyl carrier protein + Acetoacetyl-ACP + CO2  (cytosol)
   Genes: (WCI_RS18040 and WCI_RS18020) or WCI_RS11350
   MetaNetX MNXR83172

92. 3-oxoacyl-[acyl-carrier-protein] reductase (n-C4:0), EC 1.1.1.100
   Acetoacetyl-ACP + H+ + NADPH <=> (3R)-3-Hydroxyacyl-[acyl-carrier protein] + NADP+  (cytosol)
   Genes: WCI_RS18030 or WCI_RS01395
   MetaNetX MNXR74285

93. 3-hydroxyacyl-[acyl-carrier-protein] dehydratase (n-C4:0), EC 4.2.1.59
   (3R)-3-Hydroxyacyl-[acyl-carrier protein] => But-2-enoyl-[acyl-carrier protein] + H2O  (cytosol)
   MetaNetX MNXR71008

94. enoyl-[acyl-carrier-protein] reductase (NADH) (n-C4:0), EC 1.3.1.9
   But-2-enoyl-[acyl-carrier protein] + H+ + NADH => Butyryl-ACP (n-C4:0ACP) + NAD+  (cytosol)
   Genes: WCI_RS16230

95. 12-methyl-trans-tridec-2-enoyl-ACPNAD+ oxidoreductase (A-specific), EC 1.3.1.9
   12-methyl-trans-tridec-2-enoyl-ACP + H+ + NADH => 12-methyl-tridecanoyl-ACP + NAD+  (cytosol)
   Genes: WCI_RS16230
   MetaNetX MNXR27723

96. 14-methyl-trans-pentadec-2-enoyl-ACPNAD+ oxidoreductase (A-specific), EC 1.3.1.9
   14-methyl-trans-pentadec-2-enoyl-ACP + H+ + NADH => 14-methyl-pentadecanoyl-ACP + NAD+  (cytosol)
   Genes: WCI_RS16230
   MetaNetX MNXR27724

97. 4-methyl-trans-pent-2-enoyl-ACPNAD+ oxidoreductase (A-specific), EC 1.3.1.9
   4-methyl-trans-pent-2-enoyl-ACP + H+ + NADH => 4-methyl-pentanoyl-ACP + NAD+  (cytosol)
   Genes: WCI_RS16230
   MetaNetX MNXR27719

98. 6-methyl-trans-hept-2-enoyl-ACPNAD+ oxidoreductase (A-specific), EC 1.3.1.9
   6-methyl-trans-hept-2-enoyl-ACP + H+ + NADH => 6-methyl-heptanoyl-ACP + NAD+  (cytosol)
   Genes: WCI_RS16230
   MetaNetX MNXR27720

99. 8-methyl-trans-non-2-enoyl-ACPNAD+ oxidoreductase (A-specific), EC 1.3.1.9
   8-methyl-trans-non-2-enoyl-ACP + H+ + NADH => 8-methyl-nonanoyl-ACP + NAD+  (cytosol)
   Genes: WCI_RS16230
   MetaNetX MNXR27721

100. 3-hydroxyacyl-CoA dehydratase (3-hydroxyisobutyryl-CoA), EC 4.2.1.17
   2-Methylprop-2-enoyl-CoA + H2O => (S)-3-Hydroxyisobutyryl-CoA  (cytosol)
   Genes: WCI_RS11265 or WCI_RS03325
   MetaNetX MNXR32870

101. 3-hydroxyacyl-CoA ((R)-3-hydroxybutanoyl-CoA), EC 4.2.1.55
   (R)-3-hydroxybutanoyl-CoA(4-) <=> crotonoyl-CoA(4-) + H2O  (cytosol)
   Genes: WCI_RS01405
   MetaNetX MNXR154

102. 3-hydroxyacyl-CoA dehydratase (3-hydroxybutanoyl-CoA), EC 4.2.1.17
   (S)-3-hydroxybutanoyl-CoA(4-) <=> crotonoyl-CoA(4-) + H2O  (cytosol)
   Genes: WCI_RS03325 or WCI_RS11265
   MetaNetX MNXR1863

103. 2-Methylprop-2-enoyl-CoA (2-Methylbut-2-enoyl-CoA), EC 4.2.1.17
   2-methylcrotonoyl-CoA(4-) + H2O <=> (2S,3S)-3-hydroxy-2-methylbutanoyl-CoA(4-)  (cytosol)
   Genes: WCI_RS11265 or WCI_RS03325
   MetaNetX MNXR1873

104. 3-hydroxyacyl-CoA dehydrogenase (2-Methylacetoacetyl-CoA), EC 1.1.1.35
   (2S,3S)-3-hydroxy-2-methylbutanoyl-CoA(4-) + NAD+ <=> 2-methylacetoacetyl-CoA(4-) + H+ + NADH  (cytosol)
   Genes: ((WCI_RS03325 or WCI_RS11265) and unknown gene) or (WCI_RS11265 or WCI_RS03325)
   MetaNetX MNXR2909

105. Fatty-Acid- Coenzyme A Ligase (Tetradecanoate), EC 6.2.1.3
   ATP + CoA + tetradecanoate (n-C14:0) => AMP + Diphosphate + Tetradecanoyl-CoA (n-C14:0CoA)  (cytosol)
   Genes: WCI_RS14255 or WP_001295492.1

106. C160 Fatty Acid Activation, EC 6.2.1.3
   ATP + CoA + Hexadecanoate (n-C16:0) => AMP + Palmitoyl-CoA (n-C16:0CoA) + Diphosphate  (cytosol)
   Genes: WP_001295492.1 or WCI_RS14255

107. Fatty-Acid- Coenzyme A Ligase (Hexadecenoate)
   ATP + CoA + Hexadecenoate (n-C16:1) <=> AMP + Hexadecenoyl-CoA (n-C16:1CoA) + Diphosphate  (cytosol)
   Genes: WCI_RS14255 or WP_001295492.1
   MetaNetX MNXR99156

108. C180 Fatty Acid Activation, EC 6.2.1.3
   ATP + CoA + octadecanoate (n-C18:0) => AMP + Diphosphate + Stearoyl-CoA (n-C18:0CoA)  (cytosol)
   Genes: WP_001295492.1 or WCI_RS14255

109. C181 Fatty Acid Activation, EC 6.2.1.3
   ATP + CoA + octadecenoate (n-C18:1) => AMP + Octadecenoyl-CoA (n-C18:1CoA) + Diphosphate  (cytosol)
   Genes: WP_001295492.1 or WCI_RS14255

110. fatty-acid--CoA ligase (ANTEISO15), EC 6.2.1.3
   ATP + CoA + Fatty acid (Anteiso-C15:0) <=> fa4coa,Anteiso-C15:0 CoA Anteisopentadecanoyl-CoA + AMP + Diphosphate  (cytosol)
   Genes: WP_001295492.1 or WCI_RS14255
   MetaNetX MNXR27602

111. fatty-acid--CoA ligase (ANTEISO17), EC 6.2.1.3
   ATP + CoA + Fatty acid (Anteiso-C17:0) <=> fa12coa,Anteiso-C17:0 CoA Anteisoheptadecanoyl-CoA + AMP + Diphosphate  (cytosol)
   Genes: WP_001295492.1 or WCI_RS14255
   MetaNetX MNXR27605

112. fatty-acid--CoA ligase (ISO14), EC 6.2.1.3
   ATP + CoA + Fatty acid (Iso-C14:0) <=> AMP + fa1coa,Iso-C14:0 CoA Isotetradecanoyl-CoA + Diphosphate  (cytosol)
   Genes: WCI_RS14255 or WP_001295492.1
   MetaNetX MNXR27601

113. fatty-acid--CoA ligase (ISO15), EC 6.2.1.3
   ATP + CoA + Fatty acid (Iso-C15:0) <=> AMP + fa3coa,Iso-C15:0 CoA Isopentadecanoyl-CoA + Diphosphate  (cytosol)
   Genes: WP_001295492.1 or WCI_RS14255
   MetaNetX MNXR27603

114. fatty-acid--CoA ligase (ISO16), EC 6.2.1.3
   ATP + CoA + Fatty acid (iso-C16:0) <=> AMP + fa6coa,Iso-C16:0 CoA Isohexadecanoyl-CoA + Diphosphate  (cytosol)
   Genes: WCI_RS14255 or WP_001295492.1
   MetaNetX MNXR27604

115. fatty-acid--CoA ligase (ISO17), EC 6.2.1.3
   ATP + CoA + Fatty acid (Iso-C17:0) <=> AMP + fa11coa, Iso-C17:0 CoA Isoheptadecanoyl-CoA + Diphosphate  (cytosol)
   Genes: WCI_RS14255 or WP_001295492.1
   MetaNetX MNXR27606

116. 3-hydroxyacyl-CoA dehydrogenase (acetoacetyl-CoA), EC 1.1.1.35
   Acetoacetyl-CoA + H+ + NADH <=> (S)-3-hydroxybutanoyl-CoA(4-) + NAD+  (cytosol)
   Genes: ((WCI_RS11265 or WCI_RS03325) and unknown gene) or (WCI_RS03325 or WCI_RS11265)
   MetaNetX MNXR2899

117. 3-hydroxyacyl-CoA dehydrogenase (3-oxohexanoyl-CoA), EC 1.1.1.35
   3-Oxohexanoyl-CoA + H+ + NADH <=> (S)-3-Hydroxyhexanoyl-CoA + NAD+  (cytosol)
   Genes: ((WCI_RS03325 or WCI_RS11265) and unknown gene) or (WCI_RS11265 or WCI_RS03325)
   MetaNetX MNXR2901

118. 3-hydroxyacyl-CoA dehydrogenase (3-oxooctanoyl-CoA), EC 1.1.1.35
   3-Oxooctanoyl-CoA + H+ + NADH <=> (S)-3-Hydroxyoctanoyl-CoA + NAD+  (cytosol)
   Genes: ((WCI_RS11265 or WCI_RS03325) and unknown gene) or (WCI_RS03325 or WCI_RS11265)
   MetaNetX MNXR2902

119. 3-hydroxyacyl-CoA dehydratase (3-hydroxyoctanoyl-CoA), EC 4.2.1.17
   (S)-3-Hydroxyoctanoyl-CoA <=> H2O + trans-Oct-2-enoyl-CoA  (cytosol)
   Genes: WCI_RS11265 or WCI_RS03325
   MetaNetX MNXR1867

120. 3-hydroxyacyl-CoA dehydrogenase (3-oxodecanoyl-CoA), EC 1.1.1.35
   3-Oxodecanoyl-CoA + H+ + NADH <=> (S)-3-Hydroxydecanoyl-CoA + NAD+  (cytosol)
   Genes: ((WCI_RS03325 or WCI_RS11265) and unknown gene) or (WCI_RS03325 or WCI_RS11265)
   MetaNetX MNXR2903

121. 3-hydroxyacyl-CoA dehydratase (3-hydroxydecanoyl-CoA), EC 4.2.1.17
   (S)-3-Hydroxydecanoyl-CoA <=> trans-Dec-2-enoyl-CoA + H2O  (cytosol)
   Genes: WCI_RS03325 or WCI_RS11265
   MetaNetX MNXR1868

122. 3-hydroxyacyl-CoA dehydrogenase (3-oxododecanoyl-CoA), EC 1.1.1.35
   3-Oxododecanoyl-CoA + H+ + NADH <=> (S)-3-Hydroxydodecanoyl-CoA + NAD+  (cytosol)
   Genes: (unknown gene and (WCI_RS03325 or WCI_RS11265)) or (WCI_RS11265 or WCI_RS03325)
   MetaNetX MNXR2904

123. 3-hydroxyacyl-CoA dehydratase (3-hydroxydodecanoyl-CoA), EC 4.2.1.17
   (S)-3-Hydroxydodecanoyl-CoA <=> trans-Dodec-2-enoyl-CoA + H2O  (cytosol)
   Genes: WCI_RS11265 or WCI_RS03325
   MetaNetX MNXR1869

124. 3-hydroxyacyl-CoA dehydrogenase (3-oxotetradecanoyl-CoA), EC 1.1.1.35
   3-Oxotetradecanoyl-CoA + H+ + NADH <=> (S)-3-Hydroxytetradecanoyl-CoA + NAD+  (cytosol)
   Genes: (unknown gene and (WCI_RS03325 or WCI_RS11265)) or (WCI_RS03325 or WCI_RS11265)
   MetaNetX MNXR2905

125. 3-hydroxyacyl-CoA dehydratase (3-hydroxytetradecanoyl-CoA), EC 4.2.1.17
   (S)-3-Hydroxytetradecanoyl-CoA <=> H2O + trans-Tetradec-2-enoyl-CoA  (cytosol)
   Genes: WCI_RS03325 or WCI_RS11265
   MetaNetX MNXR1870

126. 3-hydroxyacyl-CoA dehydrogenase (3-oxohexadecanoyl-CoA), EC 1.1.1.35
   3-oxopalmitoyl-CoA(4-) + H+ + NADH <=> (S)-3-Hydroxyhexadecanoyl-CoA + NAD+  (cytosol)
   Genes: (unknown gene and (WCI_RS11265 or WCI_RS03325)) or (WCI_RS11265 or WCI_RS03325)
   MetaNetX MNXR2906

127. 3-hydroxyacyl-CoA dehydratase (3-hydroxyhexadecanoyl-CoA), EC 4.2.1.17
   (S)-3-Hydroxyhexadecanoyl-CoA <=> H2O + trans-Hexadec-2-enoyl-CoA  (cytosol)
   Genes: WCI_RS11265 or WCI_RS03325
   MetaNetX MNXR1871

128. 3-hydroxyadipyl-CoA dehydrogenase (NADH), EC 1.1.1.35
   (3S)-3-Hydroxyadipyl-CoA + NAD+ => H+ + NADH + 3-Oxoadipyl-CoA  (cytosol)
   Genes: ((WCI_RS11265 or WCI_RS03325) and unknown gene) or (WCI_RS11265 or WCI_RS03325)
   MetaNetX MNXR60328

129. Palmitoyl Coenzyme A Hydrolase
   docosanoylcoa + H2O <=> CoA + Behenic acid + H+  (cytosol)
   Genes: WCI_RS12175 or WCI_RS21235
   MetaNetX MNXR103463

130. Palmitoyl Coenzyme A Hydrolase, EC 3.1.2.2
   H2O + tetracosanoyl-CoA (n-C24:0CoA) <=> CoA + H+ + lignocerate  (cytosol)
   Genes: WCI_RS12175 or WCI_RS21235

131. RE3237
   H2O + nervonyl coenzyme A <=> CoA + H+ + nervonate  (cytosol)
   Genes: WCI_RS21235 or WCI_RS12175
   MetaNetX MNXR103843

132. RE3238
   11-cis-eicosenoyl-CoA + H2O <=> Eicosenoic acid + CoA + H+  (cytosol)
   Genes: WCI_RS12175 or WCI_RS21235
   MetaNetX MNXR103844

133. RE3239
   cis-13-docosenoyl-CoA + H2O <=> CoA + docosenoic acid (C22:1) + H+  (cytosol)
   Genes: WCI_RS12175 or WCI_RS21235
   MetaNetX MNXR103845

Genes: WCI_RS01395, WCI_RS18030, WCI_RS18040, WCI_RS18020, WCI_RS11350, WCI_RS16230, WCI_RS03325, WCI_RS11265, WCI_RS01405, WCI_RS14255, WP_001295492.1, WCI_RS12175, WCI_RS21235